Pathway: Two-component system - Mycobacteroides abscessus subsp. massiliense GO 06
KEGG pathway mmv02020
Organism: Mycobacteroides abscessus subsp. massiliense GO 06 (Prokaryotes > Bacteria > Actinomycetota > Mycobacteroides)
Projected from a reference pathway through KEGG orthologs, so not all of it need apply to this organism.
Class: Environmental Information Processing > Signal transduction

[Interactions and regulation (reference wiring, genes placed by orthology)]
- Orthophosphate is linked to MYCMA_2252 [senX3] (relation type not given).
- MYCMA_2252 [senX3] activates MYCMA_2251 [regX3] by phosphorylation.
- MYCMA_2251 [regX3] induces expression of MYCMA_13885 [ALP], MYCMA_0393 [pstS] and MYCMA_2252 [senX3].
- Potassium cation activates MYCMA_1783 [kdpD].
- MYCMA_1783 [kdpD] activates MYCMA_1782 [kdpE] by phosphorylation.
- MYCMA_1782 [kdpE] induces expression of MYCMA_1786 [kdpA].

[Genes]
- MYCMA_13885: alkaline phosphatase [K01077; EC 3.1.3.1]
- MYCMA_2060: alkaline phosphatase [K01113; EC 3.1.3.1]
- [EC:3.1.3.1]
- MYCMA_2252: histidine kinase [K07768; EC 2.7.13.3]
- MYCMA_2251: XRE family transcriptional regulator [K07776]
- MYCMA_0393: ABC transporter substrate-binding protein [K02040]
- MYCMA_0720: serine protease [K04771; EC 3.4.21.107]
- MYCMA_1783: histidine kinase [K07646; EC 2.7.13.3]
- MYCMA_1782: transcriptional regulator [K07667]
- MYCMA_1786: ATPase [K01546]
- MYCMA_1785: potassium-transporting ATPase subunit
- MYCMA_1784: K+-transporting ATPase subunit ATPase subunit
